One subsystem of Lactobacillus fermentum strain LAC FRN-92 (Tjmoutinho/Lactobacillus), a genome-scale metabolic model of Limosilactobacillus fermentum: 3 reactions and 2 genes.
The model file names no subsystems; reactions are grouped by the subsystem or pathway that their identifiers have in BiGG, VMH, KEGG or MetaCyc, so a group may be only a fragment of its pathway.

1. rxn03366, EC 1.2.1.-
   H2O + NADP + 5-(2'-Formylethyl)-4,6-dihydroxypicolinate <=> NADPH + 2 H+ + 5-(2'-Carboxyethyl)-4,6-dihydroxypicolinate  (cytosol)
   Genes: 1613_._136_._peg_._1607

2. rxn03365, EC 1.2.1.-
   H2O + NAD + 5-(2'-Formylethyl)-4,6-dihydroxypicolinate <=> NADH + 2 H+ + 5-(2'-Carboxyethyl)-4,6-dihydroxypicolinate  (cytosol)
   Genes: 1613_._136_._peg_._1607

3. Indole-3-acetamide amidohydrolase, EC 3.5.1.4
   H2O + Indole-3-acetamide => NH3 + Indoleacetate  (cytosol)
   Genes: 1613_._136_._peg_._27

Genes: 1613_._136_._peg_._1607, 1613_._136_._peg_._27

Subsystem: Tryptophan metabolism